One subsystem of 173.210 (emmamglass/PATHGENN), a genome-scale metabolic model of Leptospira interrogans: 5 reactions and 18 genes.
The model file names no subsystems; reactions are grouped by the subsystem or pathway that their identifiers have in BiGG, VMH, KEGG or MetaCyc, so a group may be only a fragment of its pathway.
The model names genes by KEGG entries, such as sld:T261_0279. These are probably homologs, not this organism's own genes.

1. 3-aminopropanal:NAD+ oxidoreductase, EC 1.2.1.-, 1.2.1.19, 1.2.1.3
   3-Aminopropanal + H2O + NAD <=> beta-Alanine + NADH + 2 H+  (cytosol)
   Genes: sld:T261_0279 or lil:LA_0869

2. Pantoate:Beta-Alanine Ligase (Amp-Forming), EC 6.3.2.1
   ATP + beta-Alanine + Pantoate => PPi + AMP + 2 H+ + PAN  (cytosol)
   Genes: lis:LIL_11577

3. 3-Hydroxypropionyl-CoA hydro-lyase, EC 4.2.1.116, 4.2.1.17
   3-Hydroxypropanoyl-CoA <=> H2O + Acrylyl-CoA  (cytosol)
   Genes: lie:LIF_A2699 or lil:LA_1032 or lis:LIL_10573

4. Propanoyl-Coa:(Acceptor) 2,3-Oxidoreductase, EC 1.3.99.3
   Acrylyl-CoA + FADH2 => Propionyl-CoA + FAD  (cytosol)
   Genes: lic:LIC_11350 or lkm:EFP84_03675 or lkm:EFP84_15395 or lic:LIC_13281 or bsed:DN745_03645 or lil:LA_1930 or lic:LIC_12551 or lil:LA_3627 or lil:LA_3363 or sfla:SPHFLASMR4Y_01522 or laj:A0128_11770

5. L-Aspartate 1-Carboxy-Lyase (Beta-Alanine-Forming), EC 4.1.1.11, 4.1.1.15
   L-Aspartate + H+ => beta-Alanine + CO2  (cytosol)
   Genes: lis:LIL_12205

Subsystem: beta-Alanine metabolism